Path2Models BMID000000142037: Xylene degradation
Organism: Clostridium botulinum (strain ATCC 19397 / Type A)
3 reactions and 5 genes.
The model assigns no subsystems; reactions are grouped by the KEGG pathway of their KEGG reaction, so a group may be only a fragment of its pathway. Arrows are two-way because the pipeline did not curate directions.

1. acetaldehyde:NAD+ oxidoreductase (CoA-acetylating), EC 1.2.1.10
   H(+) + NADH(2-) + acetyl-CoA(4-) <-> CoA + acetaldehyde + NAD(+)  (intracellular)
   Genes: CLB_0388 or CLB_2045 or MetaCyc_GH1E_1121_MONOMER or MetaCyc_GH1E_2033_MONOMER or MetaCyc_GH1E_2022_MONOMER

2. R05297, EC 4.2.1.132, 4.2.1.80
   2-Hydroxy-cis-hex-2,4-dienoate + H2O <-> 4-hydroxy-2-oxohexanoate  (intracellular)

3. R05298, EC 4.1.3.-, 4.1.3.39
   pyruvate + propanal <-> 4-hydroxy-2-oxohexanoate  (intracellular)

Genes: CLB_0388, CLB_2045, MetaCyc_GH1E_1121_MONOMER, MetaCyc_GH1E_2033_MONOMER, MetaCyc_GH1E_2022_MONOMER